One subsystem of Azorhizobium_SEED_model (AzizBenA/iABA974_SoF1_GEM), a genome-scale metabolic model of an organism or community that the file does not name: 4 reactions and 8 genes.
The model file names no subsystems; reactions are grouped by the subsystem or pathway that their identifiers have in BiGG, VMH, KEGG or MetaCyc, so a group may be only a fragment of its pathway.

- NAD + (R)-3-Hydroxybutanoate <-> NADH + H+ + Acetoacetate in the cytosol_0. 3 Hydroxybutanoate NAD plus oxidoreductase (EC 1.1.1.30), encoded by fig|6666666.1103130.peg.2798 or fig|6666666.1103130.peg.693.
- Succinyl-CoA + Acetoacetate <-> Succinate + Acetoacetyl-CoA in the cytosol_0. succinyl CoA acetoacetate CoA transferase (EC 2.8.3.5), encoded by fig|6666666.1103130.peg.766 or fig|6666666.1103130.peg.767.
- H2O + Acetyl-CoA + Acetoacetyl-CoA -> CoA + H+ + HMG-CoA in the cytosol_0. acetyl CoA acetoacetyl CoA C acetyltransferase thioester hydrolysing carboxymethyl forming (EC 2.3.3.10, 4.1.3.5), encoded by fig|6666666.1103130.peg.4285 or fig|6666666.1103130.peg.1370.
- HMG-CoA <-> Acetyl-CoA + Acetoacetate in the cytosol_0. S 3 hydroxy 3 methylglutaryl CoA acetoacetate lyase acetyl CoA forming (EC 4.1.3.4), encoded by fig|6666666.1103130.peg.587 or fig|6666666.1103130.peg.3479.

Genes: fig|6666666.1103130.peg.4285, fig|6666666.1103130.peg.1370, fig|6666666.1103130.peg.766, fig|6666666.1103130.peg.767, fig|6666666.1103130.peg.2798, fig|6666666.1103130.peg.693, fig|6666666.1103130.peg.587, fig|6666666.1103130.peg.3479

Subsystem: Synthesis and degradation of ketone bodies